One subsystem of EMBL GEMs Leuconostoc carnosum JB16, a genome-scale metabolic model of Leuconostoc carnosum JB16: 69 reactions and 71 genes.
The model file names no subsystems; reactions are grouped by the subsystem or pathway that their identifiers have in BiGG, VMH, KEGG or MetaCyc, so a group may be only a fragment of its pathway.

1. 2  hydroxymethyl phenol transport inout via proton symport
   H+ [extracellular space] + 2 Hydroxymethyl phenol [extracellular space] <-> H+ [cytosol] + 2 Hydroxymethyl phenol [cytosol]

2. L arabinitol transport via passive diffusion
   L Arabinitol [extracellular space] <-> L Arabinitol [cytosol]

3. 4 aminobenzoate extracellular to cytosol
   4-Aminobenzoate [extracellular space] <-> 4-Aminobenzoate [cytosol]

4. L-alanine transport via ABC system
   ATP [cytosol] + H2O [cytosol] + L-Alanine [extracellular space] -> ADP [cytosol] + L-Alanine [cytosol] + H+ [cytosol] + Phosphate [cytosol]
   Genes: Q5R05_RS06425 and Q5R05_RS06430 and Q5R05_RS06435 and WP_014974576.1 and Q5R05_RS06420

5. Arbutin transport via PEPPyr PTS
   Phosphoenolpyruvate [cytosol] + Arbutin [extracellular space] -> Arbutin 6-phosphate [cytosol] + Pyruvate [cytosol]
   Genes: Q5R05_RS01630 and ptsP and WP_014975028.1

6. L asparagine reversible transport via proton symport
   L-Asparagine [extracellular space] + H+ [extracellular space] <-> L-Asparagine [cytosol] + H+ [cytosol]

7. Calcium efflux  via ABC system, EC 3.6.3, 3.6.3.8
   ATP [cytosol] + Calcium [cytosol] + H2O [cytosol] -> ADP [cytosol] + H+ [cytosol] + Phosphate [cytosol] + Calcium [extracellular space]
   Genes: WP_014973886.1

8. Cadmium transport out via ABC system, EC 3.6.3.46
   ATP [cytosol] + Cadmium [cytosol] + H2O [cytosol] -> ADP [cytosol] + H+ [cytosol] + Phosphate [cytosol] + Cadmium [extracellular space]
   Genes: WP_015007062.1

9. Cadminum transport out via antiport
   Cadmium [cytosol] + H+ [extracellular space] + Potassium [extracellular space] -> H+ [cytosol] + Potassium [cytosol] + Cadmium [extracellular space]
   Genes: Q5R05_RS08270

10. Cellobiose transport via PEP:Pyr PTS
   Phosphoenolpyruvate [cytosol] + Cellobiose [extracellular space] -> Pyruvate [periplasm] + 6pgg c [cytosol]
   Genes: Q5R05_RS02730

11. Choline transport via ABC system
   ATP [cytosol] + H2O [cytosol] + Choline [extracellular space] -> ADP [cytosol] + Choline [cytosol] + H+ [cytosol] + Phosphate [cytosol]
   Genes: WP_004906279.1 and WP_014975080.1

12. Cobalt transport via ABC system
   ATP [cytosol] + H2O [cytosol] + Co2+ [extracellular space] -> ADP [cytosol] + Co2+ [cytosol] + H+ [cytosol] + Phosphate [cytosol]
   Genes: (WP_014974959.1 and WP_014974960.1) or (Q5R05_RS01085 and Q5R05_RS01090 and Q5R05_RS01095)

13. L-carnitine transport via ABC system
   ATP [cytosol] + H2O [cytosol] + L-Carnitine [extracellular space] -> ADP [cytosol] + L-Carnitine [cytosol] + H+ [cytosol] + Phosphate [cytosol]
   Genes: WP_004906279.1 and WP_014975080.1

14. Diacetyl transport out via proton antiport
   H+ [extracellular space] + Diacetyl [cytosol] -> H+ [cytosol] + Diacetyl [extracellular space]

15. D-alanine transport via proton symport
   D-Alanine [extracellular space] + H+ [extracellular space] <-> D-Alanine [cytosol] + H+ [cytosol]
   Genes: Q5R05_RS06345 or Q5R05_RS06960

16. Dodecanoate transport via proton symport
   Dodecanoate (n-C12:0) [periplasm] + H+ [periplasm] -> Dodecanoate (n-C12:0) [cytosol] + H+ [cytosol]

17. Dextrin transport in via proton symport
   H+ [extracellular space] + Dextrin [extracellular space] -> H+ [cytosol] + Dextrin [cytosol]

18. Dipeptide transport via ABC system  cgly
   ATP [cytosol] + H2O [cytosol] + Cys-Gly [extracellular space] -> ADP [cytosol] + Cys-Gly [cytosol] + H+ [cytosol] + Phosphate [cytosol]
   Genes: WP_014973625.1 and Q5R05_RS00495 and Q5R05_RS00500 and Q5R05_RS00505

19. D-serine transport via proton symport
   H+ [extracellular space] + D-Serine [extracellular space] <-> H+ [cytosol] + D-Serine [cytosol]
   Genes: Q5R05_RS06345 or Q5R05_RS06960

20. Iron (II) transport via ABC system
   ATP [cytosol] + H2O [cytosol] + Fe2+ [extracellular space] -> ADP [cytosol] + Fe2+ [cytosol] + H+ [cytosol] + Phosphate [cytosol]
   Genes: WP_014974870.1

21. Ferric iron uptake, plasma membrane
   Fe3+ [extracellular space] -> Fe3+ [cytosol]

22. Folate transport via proton simport
   H+ [extracellular space] + Folate [extracellular space] <-> H+ [cytosol] + Folate [cytosol]

23. Glucose-6-phosphate transport via phosphate antiport
   2 Phosphate [cytosol] + D-Glucose 6-phosphate [extracellular space] -> D-Glucose 6-phosphate [cytosol] + 2 Phosphate [extracellular space]
   Genes: WP_014973595.1

24. D gluconate transport via proton symport
   H+ [extracellular space] + D Gluconate [extracellular space] -> H+ [cytosol] + D Gluconate [cytosol]
   Genes: Q5R05_RS06880

25. D-gluconate transport via proton symport, reversible
   D-Gluconate [extracellular space] + H+ [extracellular space] <-> D-Gluconate [cytosol] + H+ [cytosol]
   Genes: Q5R05_RS06880

26. L-glutamine transport via ABC system, EC 3.6.3.21
   ATP [cytosol] + H2O [cytosol] + L-Glutamine [extracellular space] -> ADP [cytosol] + L-Glutamine [cytosol] + H+ [cytosol] + Phosphate [cytosol]
   Genes: WP_014973622.1 and Q5R05_RS00480 and Q5R05_RS00485 and Q5R05_RS00470

27. L-glutamate transport via ABC system, EC 3.6.3.21
   ATP [cytosol] + H2O [cytosol] + L-Glutamate [extracellular space] -> ADP [cytosol] + L-Glutamate [cytosol] + H+ [cytosol] + Phosphate [cytosol]
   Genes: WP_014974526.1 and Q5R05_RS06295

28. Glycine betaine transport via ABC system
   ATP [cytosol] + H2O [cytosol] + Glycine betaine [extracellular space] -> ADP [cytosol] + Glycine betaine [cytosol] + H+ [cytosol] + Phosphate [cytosol]
   Genes: (WP_004906279.1 and WP_014975080.1) or (WP_014973937.1 and WP_014973938.1)

29. Glycine betaine transport via proton symport, reversible
   Glycine betaine [extracellular space] + H+ [extracellular space] <-> Glycine betaine [cytosol] + H+ [cytosol]

30. Glycerol transport via uniport (facilitated diffusion)
   Glycerol [extracellular space] -> Glycerol [cytosol]
   Genes: WP_014974560.1

31. Hexadecanoate transport via proton symport
   H+ [periplasm] + Hexadecanoate (n-C16:0) [periplasm] -> H+ [cytosol] + Hexadecanoate (n-C16:0) [cytosol]

32. Ydroxyphenylacetate transport in via proton symporter
   H+ [extracellular space] + 4-Hydroxyphenylacetate [extracellular space] <-> H+ [cytosol] + 4-Hydroxyphenylacetate [cytosol]

33. Hydroquinone transport inout via proton symport
   H+ [extracellular space] + Hydroquinone [extracellular space] <-> H+ [cytosol] + Hydroquinone [cytosol]

34. L-isoleucine transport via ABC system
   ATP [cytosol] + H2O [cytosol] + L-Isoleucine [extracellular space] -> ADP [cytosol] + H+ [cytosol] + L-Isoleucine [cytosol] + Phosphate [cytosol]
   Genes: Q5R05_RS06425 and Q5R05_RS06430 and Q5R05_RS06435 and WP_014974576.1 and Q5R05_RS06420

35. L isoleucine reversible transport via proton symport
   H+ [extracellular space] + L-Isoleucine [extracellular space] <-> H+ [cytosol] + L-Isoleucine [cytosol]
   Genes: WP_014974508.1

36. L-leucine transport via ABC system
   ATP [cytosol] + H2O [cytosol] + L-Leucine [extracellular space] -> ADP [cytosol] + H+ [cytosol] + L-Leucine [cytosol] + Phosphate [cytosol]
   Genes: Q5R05_RS06425 and Q5R05_RS06430 and Q5R05_RS06435 and WP_014974576.1 and Q5R05_RS06420

37. L leucine reversible transport via proton symport
   H+ [extracellular space] + L-Leucine [extracellular space] <-> H+ [cytosol] + L-Leucine [cytosol]
   Genes: WP_014974508.1

38. Maltose transport via ABC system, EC 3.6.3.19
   ATP [cytosol] + H2O [cytosol] + Maltose [extracellular space] -> ADP [cytosol] + H+ [cytosol] + Maltose [cytosol] + Phosphate [cytosol]

39. MALTHPabc
   ATP [cytosol] + H2O [cytosol] + Maltoheptaose [extracellular space] -> ADP [cytosol] + H+ [cytosol] + Maltoheptaose [cytosol] + Phosphate [cytosol]

40. MAN1P transport inout via proton symport
   H+ [extracellular space] + D-Mannose 1-phosphate [extracellular space] <-> H+ [cytosol] + D-Mannose 1-phosphate [cytosol]

41. L-methionine transport via ABC system
   ATP [cytosol] + H2O [cytosol] + L-Methionine [extracellular space] -> ADP [cytosol] + H+ [cytosol] + L-Methionine [cytosol] + Phosphate [cytosol]
   Genes: (Q5R05_RS01560 and Q5R05_RS02235 and Q5R05_RS02240) or (Q5R05_RS02235 and Q5R05_RS02240 and Q5R05_RS02255) or (Q5R05_RS09200 and Q5R05_RS09205 and WP_014975058.1 and Q5R05_RS09215)

42. L methionine S oxide transport via ABC system
   ATP [cytosol] + H2O [cytosol] + L Methionine S oxide [extracellular space] -> ADP [cytosol] + H+ [cytosol] + Phosphate [cytosol] + L Methionine S oxide [cytosol]
   Genes: (Q5R05_RS01560 and Q5R05_RS02235 and Q5R05_RS02240) or (Q5R05_RS09200 and Q5R05_RS09205 and WP_014975058.1 and Q5R05_RS09215)

43. Magnesium transport via ABC system, EC 3.6.3.2
   ATP [cytosol] + H2O [cytosol] + Magnesium [extracellular space] -> ADP [cytosol] + H+ [cytosol] + Magnesium [cytosol] + Phosphate [cytosol]
   Genes: WP_014975071.1

44. Magnesium transport in/out via permease (no H+)
   Magnesium [extracellular space] -> Magnesium [cytosol]
   Genes: WP_014974082.1

45. Manganese transport in via proton symport
   H+ [extracellular space] + Mn2+ [extracellular space] -> H+ [cytosol] + Mn2+ [cytosol]
   Genes: WP_014974878.1

46. Sodium proton antiporter (H:NA is 2)
   Sodium [cytosol] + 2 H+ [extracellular space] -> 2 H+ [cytosol] + Sodium [extracellular space]
   Genes: WP_014974686.1

47. Nickel transport via ABC system, EC 3.6.3.24
   ATP [cytosol] + H2O [cytosol] + Nickel [extracellular space] -> ADP [cytosol] + H+ [cytosol] + Nickel [cytosol] + Phosphate [cytosol]
   Genes: WP_041773181.1 or (phnC and WP_041773181.1)

48. Octadecanoate transport via proton symport
   H+ [periplasm] + Octadecanoate (n-C18:0) [periplasm] -> H+ [cytosol] + Octadecanoate (n-C18:0) [cytosol]

49. Octadecenoate transport via proton symport
   H+ [periplasm] + Octadecenoate (n-C18:1) [periplasm] -> H+ [cytosol] + Octadecenoate (n-C18:1) [cytosol]

50. Phosphate transport via ABC system, EC 3.6.3.27
   ATP [cytosol] + H2O [cytosol] + Phosphate [extracellular space] -> ADP [cytosol] + H+ [cytosol] + 2 Phosphate [cytosol]
   Genes: pstB or (Q5R05_RS02890 and pstC and pstA and pstB)

51. L-proline transport via ABC system
   ATP [cytosol] + H2O [cytosol] + L-Proline [extracellular space] -> ADP [cytosol] + H+ [cytosol] + Phosphate [cytosol] + L-Proline [cytosol]
   Genes: (WP_004906279.1 and WP_014975080.1) or (WP_014973937.1 and WP_014973938.1)

52. Raffinose transport in via proton symport
   H+ [extracellular space] + Raffinose [extracellular space] -> H+ [cytosol] + Raffinose [cytosol]

53. D-ribose transport via ABC system, EC 3.6.3.17
   ATP [cytosol] + H2O [cytosol] + D-Ribose [extracellular space] -> ADP [cytosol] + H+ [cytosol] + Phosphate [cytosol] + D-Ribose [cytosol]
   Genes: Q5R05_RS07895 and WP_014975068.1

54. Riboflavin transport in via proton symport
   H+ [extracellular space] + Riboflavin [extracellular space] -> H+ [cytosol] + Riboflavin [cytosol]

55. Salicin transport via PEP:Pyr PTS
   Phosphoenolpyruvate [cytosol] + Salicin [extracellular space] -> Pyruvate [cytosol] + Salicin 6-phosphate [cytosol]
   Genes: Q5R05_RS01630 and ptsP and WP_014975028.1

56. L serine reversible transport via proton symport
   H+ [extracellular space] + L-Serine [extracellular space] <-> H+ [cytosol] + L-Serine [cytosol]
   Genes: Q5R05_RS06345 or Q5R05_RS06960

57. Sulfate transport in via proton symport
   H+ [extracellular space] + Sulfate [extracellular space] -> H+ [cytosol] + Sulfate [cytosol]

58. Spermidine transport via ABC system, EC 3.6.3.31
   ATP [cytosol] + H2O [cytosol] + Spermidine [extracellular space] -> ADP [cytosol] + H+ [cytosol] + Phosphate [cytosol] + Spermidine [cytosol]
   Genes: WP_014973684.1 and Q5R05_RS00925 and Q5R05_RS00930 and Q5R05_RS00920

59. Sucrose transport via PEP:Pyr PTS
   Phosphoenolpyruvate [cytosol] + Sucrose [extracellular space] -> Pyruvate [cytosol] + Sucrose 6-phosphate [cytosol]
   Genes: WP_014974141.1 or (Q5R05_RS01630 and ptsP and WP_014975030.1)

60. Tetradecanoate transport via proton symport
   H+ [periplasm] + Tetradecanoate (n-C14:0) [periplasm] -> H+ [cytosol] + Tetradecanoate (n-C14:0) [cytosol]

61. Uracil transport in via proton symport
   H+ [extracellular space] + Uracil [extracellular space] -> H+ [cytosol] + Uracil [cytosol]
   Genes: Q5R05_RS00645

62. Urate permease
   H+ [extracellular space] + Urate [extracellular space] <-> H+ [cytosol] + Urate [cytosol]
   Genes: WP_014974376.1

63. L-valine transport via ABC system
   ATP [cytosol] + H2O [cytosol] + L-Valine [extracellular space] -> ADP [cytosol] + H+ [cytosol] + Phosphate [cytosol] + L-Valine [cytosol]
   Genes: Q5R05_RS06425 and Q5R05_RS06430 and Q5R05_RS06435 and WP_014974576.1 and Q5R05_RS06420

64. L valine reversible transport via proton symport
   H+ [extracellular space] + L-Valine [extracellular space] <-> H+ [cytosol] + L-Valine [cytosol]
   Genes: WP_014974508.1

65. Xanthine transport in via proton symport
   H+ [extracellular space] + Xanthine [extracellular space] -> H+ [cytosol] + Xanthine [cytosol]
   Genes: WP_014974376.1

66. Copper transport via ABC system, EC 3.6.3.4
   ATP [cytosol] + H2O [cytosol] + Cu2+ [extracellular space] -> ADP [cytosol] + Cu2+ [cytosol] + H+ [cytosol] + Phosphate [cytosol]

67. Copper export via ATPase, EC 3.6.3.4
   ATP [cytosol] + Cu2+ [cytosol] + H2O [cytosol] -> ADP [cytosol] + H+ [cytosol] + Phosphate [cytosol] + Cu2+ [extracellular space]
   Genes: WP_004909683.1 or WP_006844817.1 or WP_015007062.1

68. Zinc transport out via antiport
   Zinc [cytosol] + H+ [extracellular space] + Potassium [extracellular space] -> H+ [cytosol] + Potassium [cytosol] + Zinc [extracellular space]
   Genes: Q5R05_RS08270

69. Zinc transport via ABC system, EC 3.6.3.5
   ATP [cytosol] + H2O [cytosol] + Zinc [extracellular space] -> ADP [cytosol] + H+ [cytosol] + Phosphate [cytosol] + Zinc [cytosol]
   Genes: Q5R05_RS02385 and Q5R05_RS02390 and WP_014975009.1

Genes: Q5R05_RS06425, Q5R05_RS06430, Q5R05_RS06435, WP_014974576.1, Q5R05_RS06420, Q5R05_RS01630, ptsP, WP_014975028.1, WP_014973886.1, WP_015007062.1, Q5R05_RS08270, Q5R05_RS02730, WP_004906279.1, WP_014975080.1, WP_014974959.1, WP_014974960.1, Q5R05_RS01085, Q5R05_RS01090, Q5R05_RS01095, WP_004909683.1, WP_006844817.1, Q5R05_RS06345, Q5R05_RS06960, WP_014973625.1, Q5R05_RS00495, Q5R05_RS00500, Q5R05_RS00505, WP_014974870.1, WP_014973595.1, Q5R05_RS06880, WP_014973622.1, Q5R05_RS00480, Q5R05_RS00485, Q5R05_RS00470, WP_014974526.1, Q5R05_RS06295, WP_014973937.1, WP_014973938.1, WP_014974560.1, WP_014974508.1, Q5R05_RS01560, Q5R05_RS02235, Q5R05_RS02240, Q5R05_RS02255, Q5R05_RS09200, Q5R05_RS09205, WP_014975058.1, Q5R05_RS09215, WP_014975071.1, WP_014974082.1, WP_014974878.1, WP_014974686.1, WP_041773181.1, phnC, pstB, Q5R05_RS02890, pstC, pstA, Q5R05_RS07895, WP_014975068.1, WP_014973684.1, Q5R05_RS00925, Q5R05_RS00930, Q5R05_RS00920, WP_014974141.1, WP_014975030.1, Q5R05_RS00645, WP_014974376.1, Q5R05_RS02385, Q5R05_RS02390, WP_014975009.1

Subsystem: Transport